YT_bin_29_pep (JianfengLiu1/Biohydrogen_GEMs_iMeta): Amino acids and related molecules
Organism: an organism or community that the file does not name
6 reactions and 5 genes.
The model file names no subsystems; reactions are grouped by the subsystem or pathway that their identifiers have in BiGG, VMH, KEGG or MetaCyc, so a group may be only a fragment of its pathway.

- 4-Imidazolone-5-propanoate + H2O → N-Formimidoyl-L-glutamate in the cytosol. Imidazolonepropionase (EC 3.5.2.7), encoded by YT_bin_29_GM000608. Rhea 23660, 23661; KEGG R02288; MetaNetX MNXR100896.
- Carbamoyl phosphate + L Ornithine ⇌ L-Citrulline + H+ + Phosphate in the cytosol. Ornithine carbamoyltransferase (EC 2.1.3.3), encoded by YT_bin_29_GM001268. Rhea 19513, 19514; KEGG R01398; MetaNetX MNXR102137.
- 2-Oxoglutarate + L Ornithine → L-Glutamate 5-semialdehyde + L-Glutamate in the cytosol. Ornithine transaminase (EC 2.6.1.13), encoded by YT_bin_29_GM001267. Rhea 25160, 25161; KEGG R00667; MetaNetX MNXR102220.
- 2-keto-4-methylthiobutyrate + L-Aspartate → L-Methionine + Oxaloacetate in the cytosol. 2 keto 4 methylthiobutyrate transamination, encoded by YT_bin_29_GM001412. MetaNetX MNXR105129.
- Hydrogen peroxide + L-Methionine → H2O + L Methionine S oxide in the cytosol. L methionine S oxide reductase  H2O2, encoded by YT_bin_29_GM001194. MetaNetX MNXR101479.
- L Methionine S oxide + Reduced thioredoxin → H2O + L-Methionine + Oxidized thioredoxin in the cytosol. L methionine S oxide reductase  trdrd (EC 1.8.4.13, 1.8.4.14), encoded by YT_bin_29_GM001194. KEGG R02025; MetaNetX MNXR101484.

Genes: YT_bin_29_GM000608, YT_bin_29_GM001194, YT_bin_29_GM001268, YT_bin_29_GM001267, YT_bin_29_GM001412